One subsystem of 376_genome (pavan-kumar-s/community_modelling), a genome-scale metabolic model of an organism or community that the file does not name: 7 reactions and 7 genes.

1. chorismate pyruvate-lyase (amino-accepting; anthranilate-forming), EC 4.1.3.27
   NH3 + Chorismate -> Pyruvate + H+ + H2O + Anthranilate  (cytosol)
   Genes: NODE_3_518064_519446

2. N-(5-Phospho-D-ribosyl)anthranilate:pyrophosphate phosphoribosyl-transferase, EC 2.4.2.18
   PRPP + Anthranilate -> H+ + PPi + N-5-phosphoribosyl-anthranilate  (cytosol)
   Genes: NODE_3_520069_521058

3. N-(5-Phospho-beta-D-ribosyl)anthranilate ketol-isomerase, EC 5.3.1.24
   N-5-phosphoribosyl-anthranilate <-> 1-(2-carboxyphenylamino)-1-deoxyribulose 5-phosphate  (cytosol)
   Genes: NODE_3_521937_522539

4. 1-(2-Carboxyphenylamino)-1-deoxy-D-ribulose-5-phosphate carboxy-lyase(cyclizing), EC 4.1.1.48
   H+ + 1-(2-carboxyphenylamino)-1-deoxyribulose 5-phosphate -> CO2 + H2O + Indoleglycerol phosphate  (cytosol)
   Genes: NODE_3_521113_521886

5. (1S,2R)-1-C-(indol-3-yl)glycerol 3-phosphate D-glyceraldehyde-3-phosphate-lyase, EC 4.2.1.20
   Indoleglycerol phosphate <-> indol + Glyceraldehyde3-phosphate  (cytosol)
   Genes: NODE_3_522564_523283 and NODE_3_516837_517970

6. L-serine hydro-lyase (adding indole; L-tryptophan-forming), EC 4.2.1.20
   L-Serine + indol -> H2O + L-Tryptophan  (cytosol)
   Genes: NODE_3_522564_523283 and NODE_3_516837_517979

7. Chorismate pyruvate-lyase (amino-accepting), EC 4.1.3.27
   L-Glutamine + Chorismate -> Pyruvate + H+ + L-Glutamate + Anthranilate  (cytosol)
   Genes: NODE_3_518064_519446

Subsystem: L-tryptophan biosynthesis